Cardiolipin Biosynthesis CL(a-13:0/i-13:0/19:0/21:0) (PW448124)

Organism: Mus musculus
Category: Metabolic
Propagated by homology from PW386452

Description:
Cardiolipin (CL) is an important component of the inner mitochondrial membrane where it constitutes about 20% of the total lipid composition. It is essential for the optimal function of numerous enzymes that are involved in mitochondrial energy metabolism (Wikipedia). Cardiolipin biosynthesis occurs mainly in the mitochondria, but there also exists an alternative synthesis route for CDP-diacylglycerol that takes place in the endoplasmic reticulum. This second route may supplement this pathway. All membrane-localized enzymes are coloured dark green in the image. First, dihydroxyacetone phosphate (or glycerone phosphate) from glycolysis is used by the cytosolic enzyme glycerol-3-phosphate dehydrogenase [NAD(+)] to synthesize sn-glycerol 3-phosphate. Second, the mitochondrial outer membrane enzyme glycerol-3-phosphate acyltransferase esterifies an acyl-group to the sn-1 position of sn-glycerol 3-phosphate to form 1-acyl-sn-glycerol 3-phosphate (lysophosphatidic acid or LPA). Third, the enzyme 1-acyl-sn-glycerol-3-phosphate acyltransferase converts LPA into phosphatidic acid (PA or 1,2-diacyl-sn-glycerol 3-phosphate) by esterifying an acyl-group to the sn-2 position of the glycerol backbone. PA is then transferred to the inner mitochondrial membrane to continue cardiolipin synthesis. Fourth, magnesium-dependent phosphatidate cytidylyltransferase catalyzes the conversion of PA into CDP-diacylglycerol. Fifth, CDP-diacylglycerol--glycerol-3-phosphate 3-phosphatidyltransferase synthesizes phosphatidylglycerophosphate (PGP). Sixth, phosphatidylglycerophosphatase and protein-tyrosine phosphatase dephosphorylates PGP to form phosphatidylglycerol (PG). Last, cardiolipin synthase catalyzes the synthesis of cardiolipin by transferring a phosphatidyl group from a second CDP-diacylglycerol to PG. It requires a divalent metal cation cofactor.

Reactions among these elements:
1. Dihydroxyacetone phosphate + NADH => Glycerol 3-phosphate + NAD; catalyst: Glycerol-3-phosphate dehydrogenase [NAD(+)], cytoplasmic (Gpd1)
2. Anteisotridecanoyl-CoA + Glycerol 3-phosphate => Coenzyme A + LysoPA(a-13:0/0:0); catalyst: Glycerol-3-phosphate acyltransferase
3. LysoPA(a-13:0/0:0) + Isotridecanoyl-CoA => PA(a-13:0/i-13:0) + Coenzyme A; catalyst: 1-Acyl-sn-glycerol-3-phosphate acyltransferase epsilon
4. Cytidine triphosphate + PA(a-13:0/i-13:0) => Pyrophosphate + CDP-DG(a-13:0/i-13:0); catalyst: Phosphatidate cytidylyltransferase 2
5. CDP-DG(a-13:0/i-13:0) + Glycerol 3-phosphate => PGP(a-13:0/i-13:0) + Cytidine monophosphate; catalyst: CDP-diacylglycerol--glycerol-3-phosphate 3-phosphatidyltransferase, mitochondrial

Proteins:
Glycerol-3-phosphate dehydrogenase [NAD(+)], cytoplasmic (Gpd1, P13707); Glycerol-3-phosphate dehydrogenase [NAD(+)], cytoplasmic (Gpd1, Q5DTS5); 1-Acyl-sn-glycerol-3-phosphate acyltransferase epsilon (Agpat5, Q9D1E8); 1-acyl-sn-glycerol-3-phosphate acyltransferase epsilon (Agpat5, Q8CGN6); Phosphatidate cytidylyltransferase 2 (Cds2, Q99L43); Phosphatidate cytidylyltransferase 2 (Cds2, Q6NSU1); CDP-diacylglycerol--glycerol-3-phosphate 3-phosphatidyltransferase, mitochondrial (Pgs1, Q8BHF7); CDP-diacylglycerol--glycerol-3-phosphate 3-phosphatidyltransferase, mitochondrial (Pgs1, Q8R4R7); Phosphatidylglycerophosphatase and protein-tyrosine phosphatase 1 (Ptpmt1, Q66GT5); Phosphatidylglycerophosphatase and protein-tyrosine phosphatase 1 (Ptpmt1, Q9D622); Glycerol-3-phosphate acyltransferase; Cardiolipin synthase

Genes in the diagram:
Gpam, Crls1

Metabolites:
Anteisotridecanoyl-CoA; CDP-DG(a-13:0/i-13:0); Coenzyme A; Cytidine monophosphate; Cytidine triphosphate; Dihydroxyacetone phosphate; Glycerol 3-phosphate; Hydrogen Ion; Isotridecanoyl-CoA; LysoPA(a-13:0/0:0); NAD; NADH; PA(a-13:0/i-13:0); PG(16:0/16:0); PGP(a-13:0/i-13:0); Phosphate; Pyrophosphate; Water